Cardiolipin Biosynthesis CL(i-13:0/i-22:0/a-17:0/i-20:0) (SMP0060248, PW061198)

Organism: Homo sapiens
Category: Disease

Description
Cardiolipin (CL) is an important component of the inner mitochondrial membrane where it constitutes about 20% of the total lipid composition. It is essential for the optimal function of numerous enzymes that are involved in mitochondrial energy metabolism. (Wikipedia) Cardiolipin biosynthesis occurs mainly in the mitochondria, but there also exists an alternative synthesis route for CDP-diacylglycerol that takes place in the endoplasmic reticulum. This second route may supplement this pathway. All membrane-localized enzymes are coloured dark green in the image. First, dihydroxyacetone phosphate (or glycerone phosphate) from glycolysis is used by the cytosolic enzyme glycerol-3-phosphate dehydrogenase [NAD(+)] to synthesize sn-glycerol 3-phosphate. Second, the mitochondrial outer membrane enzyme glycerol-3-phosphate acyltransferase esterifies an acyl-group to the sn-1 position of sn-glycerol 3-phosphate to form 1-acyl-sn-glycerol 3-phosphate (lysophosphatidic acid or LPA). Third, the enzyme 1-acyl-sn-glycerol-3-phosphate acyltransferase converts LPA into phosphatidic acid (PA or 1,2-diacyl-sn-glycerol 3-phosphate) by esterifying an acyl-group to the sn-2 position of the glycerol backbone. PA is then transferred to the inner mitochondrial membrane to continue cardiolipin synthesis. Fourth, magnesium-dependent phosphatidate cytidylyltransferase catalyzes the conversion of PA into CDP-diacylglycerol. Fifth, CDP-diacylglycerol--glycerol-3-phosphate 3-phosphatidyltransferase synthesizes phosphatidylglycerophosphate (PGP). Sixth, phosphatidylglycerophosphatase and protein-tyrosine phosphatase dephosphorylates PGP to form phosphatidylglycerol (PG). Last, cardiolipin synthase catalyzes the synthesis of cardiolipin by transferring a phosphatidyl group from a second CDP-diacylglycerol to PG. It requires a divalent metal cation cofactor. Newly synthesized cardiolipins undergo remodeling, a process carried out by the enzyme tafazzin. A mutated tafazzin gene disrupts this post-synthetic remodeling and causes Barth syndrome (BTHS), an X-linked human disease (PMID: 16973164). BTHS patients seem to lack acyl specificity and consequently, many potential cardiolipin species can exist (PMID: 16226238).

Proteins
Phosphatidate cytidylyltransferase 2 (CDS2, O95674); Cardiolipin synthase (CRLS1, Q9UJA2); CDP-diacylglycerol--glycerol-3-phosphate 3-phosphatidyltransferase, mitochondrial (PGS1, Q32NB8); Glycerol-3-phosphate acyltransferase 1, mitochondrial (GPAM, Q9HCL2); Glycerol-3-phosphate dehydrogenase [NAD(+)], cytoplasmic (GPD1, P21695); Phosphatidylglycerophosphatase and protein-tyrosine phosphatase 1 (PTPMT1, Q8WUK0); 1-acyl-sn-glycerol-3-phosphate acyltransferase epsilon (AGPAT5, Q9NUQ2)

Metabolites
CDP-DG(a-17:0/i-20:0); CDP-DG(i-13:0/i-22:0); CL(i-13:0/i-22:0/a-17:0/i-20:0); Coenzyme A; Cytidine monophosphate; Cytidine triphosphate; Dihydroxyacetone phosphate; Glycerol 3-phosphate; Hydrogen Ion; Isodocosanoyl-CoA; Isotridecanoyl-CoA; LPA(i-13:0/0:0); NAD; NADH; PA(i-13:0/i-22:0); PG(i-13:0/i-22:0); PGP(i-13:0/i-22:0); Phosphate; Pyrophosphate; Water

Steps
1. NADH + Dihydroxyacetone phosphate + Hydrogen Ion => NAD + Glycerol 3-phosphate; catalysed by Glycerol-3-phosphate dehydrogenase [NAD(+)], cytoplasmic (GPD1)
2. Isotridecanoyl-CoA + Glycerol 3-phosphate => Coenzyme A + LPA(i-13:0/0:0); catalysed by Glycerol-3-phosphate acyltransferase 1, mitochondrial (GPAM)
3. LPA(i-13:0/0:0) + Isodocosanoyl-CoA => Coenzyme A + PA(i-13:0/i-22:0); catalysed by 1-acyl-sn-glycerol-3-phosphate acyltransferase epsilon (AGPAT5)
4. Cytidine triphosphate + PA(i-13:0/i-22:0) => CDP-DG(i-13:0/i-22:0) + Pyrophosphate; catalysed by Phosphatidate cytidylyltransferase 2 (CDS2); EC 2.7.7.41
5. CDP-DG(i-13:0/i-22:0) + Glycerol 3-phosphate => Cytidine monophosphate + PGP(i-13:0/i-22:0); catalysed by CDP-diacylglycerol--glycerol-3-phosphate 3-phosphatidyltransferase, mitochondrial (PGS1); EC 2.7.8.5
6. Water + PGP(i-13:0/i-22:0) => PG(i-13:0/i-22:0) + Phosphate; catalysed by Phosphatidylglycerophosphatase and protein-tyrosine phosphatase 1 (PTPMT1)
7. CDP-DG(a-17:0/i-20:0) + PG(i-13:0/i-22:0) => Cytidine monophosphate + CL(i-13:0/i-22:0/a-17:0/i-20:0); catalysed by Cardiolipin synthase (CRLS1)

Linked pathways
Glycolysis via Dihydroxyacetone phosphate

References
PMID 16678169, PMID 21173190, PMID 22409430, PMID 18238778, PMID 16460752, PMID 24549054, PMID 7772607, PMID 14702039, PMID 17974005